One subsystem of sf301 (PaulineGHG/aucomana), a genome-scale metabolic model of an organism or community that the file does not name: 6 reactions and 7 genes.

1. (3R)-3-hydroxydecanoyl-[acyl-carrier protein] hydro-lyase
   a (3R)-3-hydroxydecanoyl-[acp] → a (2E)-dec-2-enoyl-[acp] + H2O  (cytosol)
   Genes: SF0954

2. FabM
   a (2E)-dec-2-enoyl-[acp] ⇌ a (3Z)-dec-3-enoyl-[acp]  (cytosol)
   Genes: SF0954

3. RXN0-2141
   a (3Z)-dec-3-enoyl-[acp] + H+ + a malonyl-[acp] → a (5Z)-3-oxododec-5-enoyl-[acp] + a soluble [acyl-carrier protein] + CO2  (cytosol)
   Genes: (SF1099) or (SF1095) or (SF2399)

4. RXN0-2142
   a (5Z)-3-oxododec-5-enoyl-[acp] + NADPH + H+ → a (3R,5Z)-3-hydroxydodec-5-enoyl-[acp] + NADP+  (cytosol)
   Genes: SF1097

5. RXN0-2144
   a (3R,5Z)-3-hydroxydodec-5-enoyl-[acp] → H2O + a (2E,5Z)-dodeca-3,5-dienoyl-[acp]  (cytosol)
   Genes: (SF0954) or (SF0170)

6. RXN0-2145
   H+ + a (2E,5Z)-dodeca-3,5-dienoyl-[acp] + NADH → NAD+ + a (5Z)-dodec-5-enoyl-[acp]  (cytosol)
   Genes: SF1293

Subsystem: (5Z)-dodecenoate biosynthesis I